# De Novo Triacylglycerol Biosynthesis TG(22:1(13Z)/14:0/18:4(6Z,9Z,12Z,15Z)) (PW173901)

Organism: Rattus norvegicus
Category: Metabolic
Propagated by homology from PW024283

## Description
A triglyceride (TG, triacylglycerol, TAG, or triacylglyceride) is an ester derived from glycerol and three fatty acids. Triglycerides are the main constituents of body fat in humans and other animals, as well as vegetable fat. They are also present in the blood to enable the bidirectional transference of adipose fat and blood glucose from the liver, and are a major component of human skin oils. (Wikipedia) De novo biosynthesis of triglycerides is also known as the phosphatidic acid pathway, and it is mainly associated with the liver and adipose tissue. All membrane-localized enzymes are coloured dark green in the image. First, dihydroxyacetone phosphate (or glycerone phosphate) from glycolysis is used by the cytosolic enzyme glycerol-3-phosphate dehydrogenase [NAD(+)] to synthesize sn-glycerol 3-phosphate. Second, the mitochondrial outer membrane enzyme glycerol-3-phosphate acyltransferase esterifies an acyl-group to the sn-1 position of sn-glycerol 3-phosphate to form 1-acyl-sn-glycerol 3-phosphate (lysophosphatidic acid or LPA). The next three steps are localized to the endoplasmic reticulum membrane. The enzyme 1-acyl-sn-glycerol-3-phosphate acyltransferase converts LPA into phosphatidic acid (1,2-diacyl-sn-glycerol 3-phosphate) by esterifying an acyl-group to the sn-2 position of the glycerol backbone. Next, magnesium-dependent phosphatidate phosphatase catalyzes the conversion of phosphatidic acid into diacylglycerol. Last, the enzyme diacylglycerol O-acyltransferase synthesizes triacylglycerol from diacylglycerol and a fatty acyl-CoA.

## Reactions among these elements
1. Dihydroxyacetone phosphate + NADH => Glycerol 3-phosphate + NAD; catalyst: Glycerol-3-phosphate dehydrogenase [NAD(+)], cytoplasmic
2. Erucoyl-CoA + Glycerol 3-phosphate => Coenzyme A + LysoPA(22:1(13Z)/0:0); catalyst: Glycerol-3-phosphate acyltransferase (Gpat2)
3. LysoPA(22:1(13Z)/0:0) + Tetradecanoyl-CoA  => Coenzyme A + PA(22:1(13Z)/14:0); catalyst: 1-Acyl-sn-glycerol-3-phosphate acyltransferase
4. PA(22:1(13Z)/14:0) + Water => DG(22:1(13Z)/14:0/0:0) + Phosphate; catalyst: Phosphatidate phosphatase
5. DG(22:1(13Z)/14:0/0:0) + Stearidonoyl-CoA => TG(22:1(13Z)/14:0/18:4(6Z,9Z,12Z,15Z)) + Coenzyme A; catalyst: Diacylglycerol O-acyltransferase

## Proteins
Glycerol-3-phosphate dehydrogenase [NAD(+)], cytoplasmic (Gpd1, Q5I0F4)

## Metabolites
Coenzyme A; DG(22:1(13Z)/14:0/0:0); Dihydroxyacetone phosphate; Erucoyl-CoA; Glycerol 3-phosphate; Hydrogen Ion; LysoPA(22:1(13Z)/0:0); NAD; NADH; PA(22:1(13Z)/14:0); Phosphate; Stearidonoyl-CoA; Tetradecanoyl-CoA ; TG(22:1(13Z)/14:0/18:4(6Z,9Z,12Z,15Z)); Water